NAD metabolism in Staphylococcus aureus M0066
Subsystem of AGORA2 Staphylococcus aureus M0066, a genome-scale metabolic model of Staphylococcus aureus M0066, version 2.01. It holds 10 reactions and 8 genes.

1. NAD Kinase (NADK), EC 2.7.1.23
   ATP + NAD+ -> ADP + H+ + NADP+  (cytosol)
   Genes: SWM_RS11565
   Rhea 18632; KEGG R00104; MetaNetX MNXR101882

2. NAD kinase (dTTP) (NADK2), EC 2.7.1.23
   dTTP + NAD+ -> dTDP + H+ + NADP+  (cytosol)
   Genes: SWM_RS11565
   MetaNetX MNXR94325

3. Purine-Nucleoside Phosphorylase (PNP), EC 2.4.2.-, 2.4.2.1
   phosphate + N-Ribosylnicotinamide <-> H+ + Nicotinamide + alpha-D-Ribose 1-phosphate  (cytosol)
   Genes: SWM_RS17770 or SWM_RS07410
   KEGG R02294; MetaNetX MNXR103048

4. nicotinamidase (NNAM), EC 3.5.1.19
   H2O + Nicotinamide -> Nicotinate + Ammonium  (cytosol)
   Genes: SWM_RS16775
   MetaNetX MNXR83458

5. NAPRTase (NAPRT), EC 2.4.2.11
   H+ + Nicotinate + 5-Phospho-alpha-D-ribose 1-diphosphate -> Nicotinate D-ribonucleotide + Diphosphate  (cytosol)
   Genes: SWM_RS16750
   MetaNetX MNXR101910

6. Nicotinate-Nucleotide Adenylyltransferase (NNATr), EC 2.7.7.1, 2.7.7.18
   ATP + H+ + Nicotinate D-ribonucleotide -> Deamino-NAD+ + Diphosphate  (cytosol)
   Genes: 1157009.3.2200_4.peg
   Rhea 22863; KEGG R03005; MetaNetX MNXR101978

7. NAD synthase (nh3) (NADS1), EC 6.3.1.5, 6.3.5.1
   ATP + Deamino-NAD+ + Ammonium -> AMP + H+ + NAD+ + Diphosphate  (cytosol)
   Genes: 1157009.3.2509.peg
   Rhea 21191; KEGG R00189; MetaNetX MNXR101897

8. Nicotinate-nucleotide dimethylbenzimidazole phosphoribosyltransferase (NNDMBRT), EC 2.4.2.21
   5,6-Dimethylbenzimidazole + Nicotinate D-ribonucleotide -> N1-(5-Phospho-alpha-D-ribosyl)-5,6-dimethylbenzimidazole + H+ + Nicotinate  (cytosol)
   MetaNetX MNXR3837

9. nucleotide phosphatase (NP1_r), EC 2.4.2.1
   H+ + Nicotinate + alpha-D-Ribose 1-phosphate <-> Nicotinate D-ribonucleoside + phosphate  (cytosol)
   Genes: SWM_RS17770 or SWM_RS07410
   MetaNetX MNXR3856

10. Nicotinate D-Ribonucleotide Phosphohydrolase (NT5C), EC 3.1.3.-, 3.1.3.5
   H2O + Nicotinate D-ribonucleotide -> Nicotinate D-ribonucleoside + phosphate  (cytosol)
   Genes: SWM_RS06930
   Rhea 30938; KEGG R03346; MetaNetX MNXR102027